EMBL GEMs Bacillus licheniformis DSM 13 ATCC 14580 ATCC 14580 DSM 13: Galactose metabolism
Organism: Bacillus licheniformis DSM 13 ATCC 14580 ATCC 14580 DSM 13
3 reactions and 1 gene.
The model file names no subsystems; reactions are grouped by the subsystem or pathway that their identifiers have in BiGG, VMH, KEGG or MetaCyc, so a group may be only a fragment of its pathway.

1. Galactose 1 phosphate uridylyltransferase (GALT), EC 2.7.7.64
   Alpha-D-Galactose 1-phosphate + H+ + UTP ⇌ Diphosphate + UDPgalactose  (cytosol)
   Genes: galT [WP_009329996_1]

2. Beta-glucuronidase (tryptophanyl) (GLCAASE3)
   H2O + Tryptophanyl-beta-D-glucuronide → D-Glucuronate + H+ + L-Tryptophan  (cytosol)

3. Glucuronosyltransferase (tryptophanyl) (GLCURT)
   L-Tryptophan + UDP-D-glucuronate ⇌ UDP + Tryptophanyl-beta-D-glucuronide  (cytosol)